lane821s003042_shovill (franciscozorrilla/soil_auxo): Membrane bioenergetics
Organism: an organism or community that the file does not name
5 reactions and 11 genes.
The model file names no subsystems; reactions are grouped by the subsystem or pathway that their identifiers have in BiGG, VMH, KEGG or MetaCyc, so a group may be only a fragment of its pathway.

- FMN C17H19N4O9P + H+ + NADPH → Flavin mononucleotide reduced C17H21N4O9P + NADP+ in the cytosol. FMN reductase  NADPH dependent, encoded by contig00001_2307.
- Farnesyl diphosphate + H2O + Protoheme → Heme O C49H56FeN4O5 + Diphosphate in the cytosol. Heme O synthase (EC 2.5.1.-), encoded by contig00001_1792.
- 2 H+ [cytosol] + Menaquinol 7 [cytosol] + 0.5 O2 [cytosol] → H2O [cytosol] + 2 H+ [extracellular space] + Menaquinone 7 [cytosol]. Menaquinol oxidase  71 protons, encoded by contig00001_1043 and contig00001_1044.
- H+ + Menaquinone 7 + NADH → Menaquinol 7 + NAD+ in the cytosol. NADH dehydrogenase  Menaquinone 7  no proton, encoded by contig00001_1558 or contig00002_114 or contig00002_121.
- 4 H+ [cytosol] + Menaquinol 7 [cytosol] + 0.5 O2 [cytosol] → H2O [cytosol] + 4 H+ [extracellular space] + Menaquinone 7 [cytosol]. Menauinol oxidase  72 protons, encoded by contig00003_295 and contig00003_296 and contig00003_297 and contig00003_298.

Genes: contig00001_1043, contig00001_1044, contig00003_295, contig00003_296, contig00003_297, contig00003_298, contig00001_2307, contig00001_1792, contig00001_1558, contig00002_114, contig00002_121